Latilactobacillus_curvatus_ELA204092_testmultiplegenomes (TheMEMOLab/SalmonMicrobialGenomeAtlas_SMGA), a genome-scale metabolic model of Latilactobacillus curvatus: subsystems with one or two reactions
The model file names no subsystems; reactions are grouped by the subsystem or pathway that their identifiers have in BiGG, VMH, KEGG or MetaCyc, so a group may be only a fragment of its pathway.

(aminomethyl)phosphonate degradation
- H2O + Diphosphate → 2 Phosphate + H+ in the cytosol. diphosphate phosphohydrolase (EC 3.6.1.1), encoded by Latilactobacillus_curvatus_ELA204092__testmultiplegenomes.RAST.CDS.239.

iron reduction and absorption
- H+ + NAD+ + 2 Fe2+ ⇌ NADH + 2 Iron (Fe3+) in the cytosol. Fe2 plus NAD plus oxidoreductase (EC 1.16.1.7), encoded by unknown gene.

Riboflavin metabolism
- ATP + Riboflavin ⇌ ADP + H+ + FMN in the cytosol. ATP riboflavin 5 phosphotransferase (EC 2.7.1.26), encoded by Latilactobacillus_curvatus_ELA204092__testmultiplegenomes.RAST.CDS.1835.
- ATP + FMN → Diphosphate + FAD in the cytosol. ATP FMN adenylyltransferase (EC 2.7.7.2), encoded by Latilactobacillus_curvatus_ELA204092__testmultiplegenomes.RAST.CDS.1835.

Vitamin B6 metabolism
- H2O + Pyridoxal 5'-phosphate → Phosphate + Pyridoxal in the cytosol. pyridoxal 5 phosphate phosphohydrolase (EC 3.1.3.74), encoded by Latilactobacillus_curvatus_ELA204092__testmultiplegenomes.RAST.CDS.653.
- ATP + Pyridoxal → ADP + H+ + Pyridoxal 5'-phosphate in the cytosol. ATP pyridoxal 5 phosphotransferase (EC 2.7.1.35), encoded by unknown gene.

pyruvate fermentation to acetate and lactate I
- Pyruvate + NAD+ + CoA → CO2 + NADH + Acetyl-CoA in the cytosol. pyruvate NAD plus 2 oxidoreductase CoA acetylating (EC 1.2.1.-, 1.2.1.M10, 1.2.4.1), encoded by Latilactobacillus_curvatus_ELA204092__testmultiplegenomes.RAST.CDS.836 or Latilactobacillus_curvatus_ELA204092__testmultiplegenomes.RAST.CDS.835 or Latilactobacillus_curvatus_ELA204092__testmultiplegenomes.RAST.CDS.833 or Latilactobacillus_curvatus_ELA204092__testmultiplegenomes.RAST.CDS.834.

Phenylalanine metabolism
- NAD+ + CoA + Acetaldehyde ⇌ H+ + NADH + Acetyl-CoA in the cytosol. acetaldehyde NAD plus oxidoreductase CoA acetylating (EC 1.2.1.10), encoded by (Latilactobacillus_curvatus_ELA204092__testmultiplegenomes.RAST.CDS.191 or Latilactobacillus_curvatus_ELA204092__testmultiplegenomes.RAST.CDS.460 or Latilactobacillus_curvatus_ELA204092__testmultiplegenomes.RAST.CDS.337) or Latilactobacillus_curvatus_ELA204092__testmultiplegenomes.RAST.CDS.460.
- 2-Oxoglutarate + L-Phenylalanine ⇌ L-Glutamate + Phenylpyruvate in the cytosol. L Phenylalanine 2 oxoglutarate aminotransferase (EC 2.6.1.1, 2.6.1.5, 2.6.1.57), encoded by Latilactobacillus_curvatus_ELA204092__testmultiplegenomes.RAST.CDS.184.

Taurine and hypotaurine metabolism
- Phosphate + Acetyl-CoA ⇌ CoA + Acetyl phosphate in the cytosol. acetyl CoA phosphate acetyltransferase (EC 2.3.1.8), encoded by Latilactobacillus_curvatus_ELA204092__testmultiplegenomes.RAST.CDS.1291.
- ATP + Acetate ⇌ ADP + Acetyl phosphate in the cytosol. ATP acetate phosphotransferase (EC 2.7.2.1, 2.7.2.15), encoded by Latilactobacillus_curvatus_ELA204092__testmultiplegenomes.RAST.CDS.1142 or Latilactobacillus_curvatus_ELA204092__testmultiplegenomes.RAST.CDS.1335 or Latilactobacillus_curvatus_ELA204092__testmultiplegenomes.RAST.CDS.636.

Fatty Acid Degradation
- 2 Acetyl-CoA → CoA + Acetoacetyl-CoA in the cytosol. Acetyl CoA acetyl CoA C acetyltransferase (EC 2.3.1.9), encoded by Latilactobacillus_curvatus_ELA204092__testmultiplegenomes.RAST.CDS.57 or Latilactobacillus_curvatus_ELA204092__testmultiplegenomes.RAST.CDS.57.

superoxide radicals degradation
- O2 + Hydrogen peroxide → 2 H+ + 2 Superoxide anion in the cytosol. superoxide superoxide oxidoreductase (EC 1.15.1.1), encoded by Latilactobacillus_curvatus_ELA204092__testmultiplegenomes.RAST.CDS.1745.

Pentose and glucuronate interconversions
- UTP + D-Glucose 1-phosphate → Diphosphate + UDPglucose in the cytosol. UTP alpha D glucose 1 phosphate uridylyltransferase (EC 2.7.7.9), encoded by Latilactobacillus_curvatus_ELA204092__testmultiplegenomes.RAST.CDS.48.
- NADP+ + L Arabinitol ⇌ H+ + NADPH + L-Arabinose in the cytosol. L Arabitol NADP plus 1 oxidoreductase (EC 1.1.1.21), encoded by Latilactobacillus_curvatus_ELA204092__testmultiplegenomes.RAST.CDS.1902 or Latilactobacillus_curvatus_ELA204092__testmultiplegenomes.RAST.CDS.979 or Latilactobacillus_curvatus_ELA204092__testmultiplegenomes.RAST.CDS.1903.

D-Alanine metabolism
- L-Alanine ⇌ D-Alanine in the cytosol. alanine racemase (EC 5.1.1.1), encoded by Latilactobacillus_curvatus_ELA204092__testmultiplegenomes.RAST.CDS.1413 or Latilactobacillus_curvatus_ELA204092__testmultiplegenomes.RAST.CDS.1078.
- ATP + 2 D-Alanine → ADP + Phosphate + H+ + D-Alanyl-D-alanine in the cytosol. D alanine D alanine ligase ADP forming (EC 6.3.2.4), encoded by Latilactobacillus_curvatus_ELA204092__testmultiplegenomes.RAST.CDS.1003.

Carbon fixation in photosynthetic organisms
- Phosphate + D-Fructose 6-phosphate ⇌ H2O + Acetyl phosphate + D-Erythrose 4-phosphate in the cytosol. D fructose 6 phosphate D erythrose 4 phosphate lyase adding phosphate acetyl phosphate forming (EC 4.1.2.22), encoded by Latilactobacillus_curvatus_ELA204092__testmultiplegenomes.RAST.CDS.1074.
- Sedoheptulose 1,7-bisphosphate ⇌ D-Erythrose 4-phosphate + Dihydroxyacetone phosphate in the cytosol. Sedoheptulose 1 7 bisphosphate D glyceraldehyde 3 phosphate lyase (EC 4.1.2.-, 4.1.2.13), encoded by Latilactobacillus_curvatus_ELA204092__testmultiplegenomes.RAST.CDS.1588.

pentose phosphate pathway (oxidative branch) I
- NADP+ + D-Glucose 6-phosphate → H+ + NADPH + 6-phospho-D-glucono-1,5-lactone in the cytosol. D glucose 6 phosphate NADP plus 1 oxidoreductase (EC 1.1.1.363, 1.1.1.49), encoded by Latilactobacillus_curvatus_ELA204092__testmultiplegenomes.RAST.CDS.462.

Glycerolipid metabolism
- ATP + Glycerol → ADP + H+ + Glycerol 3-phosphate in the cytosol. ATP glycerol 3 phosphotransferase (EC 2.7.1.30), encoded by Latilactobacillus_curvatus_ELA204092__testmultiplegenomes.RAST.CDS.717.
- NAD+ + Glycerol ⇌ H+ + NADH + D-Glyceraldehyde in the cytosol. Glycerol NAD plus oxidoreductase (EC 1.1.1.-, 1.1.1.1, 1.1.1.21), encoded by Latilactobacillus_curvatus_ELA204092__testmultiplegenomes.RAST.CDS.191 or Latilactobacillus_curvatus_ELA204092__testmultiplegenomes.RAST.CDS.337 or Latilactobacillus_curvatus_ELA204092__testmultiplegenomes.RAST.CDS.460.

Carbon fixation pathways in prokaryotes
- NADPH + Propenoyl-CoA ⇌ NADP+ + Propanoyl-CoA in the cytosol. propanoyl CoA NADP plus 2 oxidoreductase (EC 1.3.1.-, 1.3.1.84), encoded by Latilactobacillus_curvatus_ELA204092__testmultiplegenomes.RAST.CDS.171.

Valine, leucine and isoleucine degradation
- Acetyl-CoA + Propanoyl-CoA ⇌ CoA + 2-Methyl-3-acetoacetyl-CoA in the cytosol. acetyl CoA propanoyl CoA 2 C acetyltransferase (EC 2.3.1.16, 2.3.1.9), encoded by Latilactobacillus_curvatus_ELA204092__testmultiplegenomes.RAST.CDS.57.

glycerol degradation V
- Phosphoenolpyruvate + Dihydroxyacetone ⇌ Pyruvate + Dihydroxyacetone phosphate in the cytosol. Phosphoenolpyruvate glycerone phosphotransferase (EC 2.7.1.121), encoded by Latilactobacillus_curvatus_ELA204092__testmultiplegenomes.RAST.CDS.77 or Latilactobacillus_curvatus_ELA204092__testmultiplegenomes.RAST.CDS.588 or Latilactobacillus_curvatus_ELA204092__testmultiplegenomes.RAST.CDS.588 or Latilactobacillus_curvatus_ELA204092__testmultiplegenomes.RAST.CDS.589 or Latilactobacillus_curvatus_ELA204092__testmultiplegenomes.RAST.CDS.590.

Inositol phosphate metabolism
- H2O + 1D-myo-Inositol 1-phosphate → Phosphate + Myo-Inositol in the cytosol. 1D myo Inositol 1 phosphate phosphohydrolase (EC 3.1.3.25), encoded by Latilactobacillus_curvatus_ELA204092__testmultiplegenomes.RAST.CDS.831.
- H2O + 1D-myo-Inositol 4-phosphate → Phosphate + Myo-Inositol in the cytosol. 1D myo Inositol 4 phosphate phosphohydrolase (EC 3.1.3.25), encoded by Latilactobacillus_curvatus_ELA204092__testmultiplegenomes.RAST.CDS.831.

Valine, leucine and isoleucine biosynthesis
- H+ + 3-Carboxy-4-methyl-2-oxopentanoate → CO2 + 4-Methyl-2-oxopentanoate in the cytosol. R01652, encoded by unknown gene.
- H+ + Pyruvate + 2-Oxobutanoate → CO2 + (S)-2-Aceto-2-hydroxybutanoate in the cytosol. pyruvate 2 oxobutanoate acetaldehydetransferase decarboxylating (EC 2.2.1.6), encoded by Latilactobacillus_curvatus_ELA204092__testmultiplegenomes.RAST.CDS.250.

sedoheptulose bisphosphate bypass
- ATP + Sedoheptulose 7-phosphate → ADP + H+ + Sedoheptulose 1,7-bisphosphate in the cytosol. ATP Sedoheptulose 7 phosphate 1 phosphotransferase (EC 2.7.1.11), encoded by Latilactobacillus_curvatus_ELA204092__testmultiplegenomes.RAST.CDS.297.

Synthesis and degradation of ketone bodies
- H2O + Acetyl-CoA + Acetoacetyl-CoA → H+ + CoA + Hydroxymethylglutaryl CoA in the cytosol. acetyl CoA acetoacetyl CoA C acetyltransferase thioester hydrolysing carboxymethyl forming (EC 2.3.3.10, 4.1.3.5), encoded by Latilactobacillus_curvatus_ELA204092__testmultiplegenomes.RAST.CDS.59.

Biosynthesis of siderophore group nonribosomal peptides
- H2O + Isochorismate → Pyruvate + 2,3-Dihydro-2,3-dihydroxybenzoate in the cytosol. Isochorismate pyruvate hydrolase (EC 3.3.2.1), encoded by Latilactobacillus_curvatus_ELA204092__testmultiplegenomes.RAST.CDS.1166 or Latilactobacillus_curvatus_ELA204092__testmultiplegenomes.RAST.CDS.1167.

Biotin metabolism
- ATP + CoA + Pimelate → H+ + Diphosphate + AMP + Pimeloyl-CoA in the cytosol. 6 Carboxyhyxanoate CoA ligase AMP forming (EC 6.2.1.14), encoded by unknown gene.

Benzoate degradation
- H+ + 2c25dho → CO2 + 5-Oxo-4,5-dihydrofuran-2-acetate in the cytosol. 4 Carboxymuconolactone carboxy lyase (EC 4.1.1.44), encoded by Latilactobacillus_curvatus_ELA204092__testmultiplegenomes.RAST.CDS.1375.

Lysine degradation
- 6-Amino-2-oxohexanoate → H2O + H+ + Delta1-Piperideine-2-carboxylate in the cytosol. R04175, encoded by unknown gene.

Tryptophan metabolism
- 2 Amino 3 carboxymuconate semialdehyde → H2O + Quinolinate in the cytosol. R04293, encoded by unknown gene.

rubber biosynthesis
- Isopentenyl diphosphate + Farnesyl diphosphate → H+ + Diphosphate + Trans,trans,cis-Geranylgeranyl diphosphate in the cytosol. Farnesyl diphosphate Isopentenyl diphosphate farnesyl cistransferase (EC 2.5.1.-), encoded by Latilactobacillus_curvatus_ELA204092__testmultiplegenomes.RAST.CDS.1215.

Butirosin and neomycin biosynthesis
- 2 H+ + NADPH + FMN → NADP+ + Reduced FMN in the cytosol. FMNH2 NADP plus oxidoreductase (EC 1.5.1.-, 1.5.1.29, 1.5.1.38), encoded by Latilactobacillus_curvatus_ELA204092__testmultiplegenomes.RAST.CDS.791.

Nitrogen metabolism
- 2 H+ + cbmt → CO2 + Ammonium in the cytosol. carbamate hydro lyase (EC 3.5.1.110, 4.2.1.104), encoded by unknown gene.

Sulfur metabolism
- Reduced thioredoxin + 3'-Phosphoadenylyl sulfate → H+ + Adenosine 3',5'-bisphosphate + Oxidized thioredoxin + Sulfite in the cytosol. adenosine 3 5 bisphosphate sulfite oxidized thioredoxin oxidoreductase 3 phosphoadenosine 5 phosphosulfate forming (EC 1.8.4.8), encoded by Latilactobacillus_curvatus_ELA204092__testmultiplegenomes.RAST.CDS.1681 or Latilactobacillus_curvatus_ELA204092__testmultiplegenomes.RAST.CDS.1910 or Latilactobacillus_curvatus_ELA204092__testmultiplegenomes.RAST.CDS.477.

ophiobolin F biosynthesis
- Isopentenyl diphosphate + Geranylgeranyl diphosphate → H+ + Diphosphate + All trans Pentaprenyl diphosphate in the cytosol. geranylgeranyl diphosphate isopentenyl diphosphate transtransferase (EC 2.5.1.81), encoded by Latilactobacillus_curvatus_ELA204092__testmultiplegenomes.RAST.CDS.651 or Latilactobacillus_curvatus_ELA204092__testmultiplegenomes.RAST.CDS.652.

1,3-propanediol biosynthesis (engineered)
- D-Glucose [extracellular space] + H+ [extracellular space] → H+ [cytosol] + D-Glucose [cytosol]. D glucose transport in via proton symport, encoded by Latilactobacillus_curvatus_ELA204092__testmultiplegenomes.RAST.CDS.1357.

glycerol degradation I
- Glycerol [cytosol] ⇌ Glycerol [extracellular space]. RXN0 1683cemaizeexpGLYCEROL, encoded by Latilactobacillus_curvatus_ELA204092__testmultiplegenomes.RAST.CDS.1394 or Latilactobacillus_curvatus_ELA204092__testmultiplegenomes.RAST.CDS.719 or Latilactobacillus_curvatus_ELA204092__testmultiplegenomes.RAST.CDS.855.

Lipoic acid metabolism
- ATP + Lipoate → Diphosphate + Lipoyl-AMP(1-) in the cytosol. ATP lipoate adenylyltransferase (EC 2.7.7.63), encoded by Latilactobacillus_curvatus_ELA204092__testmultiplegenomes.RAST.CDS.197.
- ATP + Lipoate → Diphosphate + Lipoyl-AMP(1-) in the cytosol. ATP lipoate adenylyltransferase (EC 2.7.7.63), encoded by Latilactobacillus_curvatus_ELA204092__testmultiplegenomes.RAST.CDS.197.

9-decynoate biosynthesis
- ATP + ACP + Decanoate (n-C10:0) → H+ + Diphosphate + AMP + Decanoyl-ACP (n-C10:0ACP) in the cytosol. acyl acyl carrier protein synthetase n C10 0 (EC 6.2.1.20), encoded by Latilactobacillus_curvatus_ELA204092__testmultiplegenomes.RAST.CDS.1478.

enterobacterial common antigen biosynthesis
- UDP-N-acetyl-D-glucosamine + Undecaprenyl phosphate ⇌ UMP + Undecaprenyl diphospho N-acetyl-glucosamine in the cytosol. UDP N acetyl D glucosamine undecaprenyl phosphate N acetyl D glucosamine phosphotransferase (EC 2.7.8.33), encoded by Latilactobacillus_curvatus_ELA204092__testmultiplegenomes.RAST.CDS.385.

superpathway of chorismate metabolism
- 1,4-Dihydroxy-2-naphthoate + All-trans-Octaprenyl diphosphate → Diphosphate + CO2 + 2-Demethylmenaquinol 8 in the cytosol. 1 4 dihydroxy 2 naphthoate octaprenyltransferase (EC 2.5.1.74), encoded by unknown gene.
- S-Adenosyl-L-methionine + 2-Demethylmenaquinol 8 → H+ + S-Adenosyl-L-homocysteine + Menaquinol 8 in the cytosol. ADOMET DMK METHYLTRANSFER RXNc (EC 2.1.1.163), encoded by unknown gene.

ATP biosynthesis
- ADP [cytosol] + Phosphate [cytosol] + 4 H+ [extracellular space] ⇌ ATP [cytosol] + H2O [cytosol] + 3 H+ [cytosol]. F1 ATPase (EC 3.6.3.14, 7.1.2.2), encoded by Latilactobacillus_curvatus_ELA204092__testmultiplegenomes.RAST.CDS.524 or (Latilactobacillus_curvatus_ELA204092__testmultiplegenomes.RAST.CDS.526 and Latilactobacillus_curvatus_ELA204092__testmultiplegenomes.RAST.CDS.529 and Latilactobacillus_curvatus_ELA204092__testmultiplegenomes.RAST.CDS.528 and Latilactobacillus_curvatus_ELA204092__testmultiplegenomes.RAST.CDS.527 and Latilactobacillus_curvatus_ELA204092__testmultiplegenomes.RAST.CDS.530) or Latilactobacillus_curvatus_ELA204092__testmultiplegenomes.RAST.CDS.523.

glycerol-3-phosphate to cytochrome bo oxidase electron transfer
- Glycerol 3-phosphate + Ubiquinone-8 → Dihydroxyacetone phosphate + Ubiquinol-8 in the cytosol. sn glycerol 3 phosphate ubiquinone 8 oxidoreductase (EC 1.1.5.3, 1.1.99.5), encoded by Latilactobacillus_curvatus_ELA204092__testmultiplegenomes.RAST.CDS.718.
- Glycerol 3-phosphate + 2-Demethylmenaquinone 8 → Dihydroxyacetone phosphate + 2-Demethylmenaquinol 8 in the cytosol. anaerobic glycerol 3 phosphate dehydrogenase (EC 1.1.5.3, 1.1.99.5), encoded by Latilactobacillus_curvatus_ELA204092__testmultiplegenomes.RAST.CDS.718.

Lipid A-core biosynthesis (E. coli K-12)
- 3 H+ + ADP-L-glycero-D-manno-heptose + KDO(2)-lipid (A) → ADP + Heptosyl-kdo2-lipidA in the cytosol. RXN0 5118c (EC 2.4.-.-), encoded by unknown gene.
- ADP-L-glycero-D-manno-heptose + Heptosyl-kdo2-lipidA → ADP + Heptosyl-heptosyl-kdo2-lipidA in the cytosol. RXN0 5061c (EC 2.-.-.-), encoded by unknown gene.

superpathway of methylglyoxal degradation
- D-Lactate + Ubiquinone-8 → Pyruvate + Ubiquinol-8 in the cytosol. DLACTDEHYDROGFAD RXNcmetaexpCPD 9956 (EC 1.1.-.-, 1.1.2.4, 1.1.5.-), encoded by Latilactobacillus_curvatus_ELA204092__testmultiplegenomes.RAST.CDS.1200.

aerobic respiration I (cytochrome c)
- H+ + NADH + Ubiquinone-8 → NAD+ + Ubiquinol-8 in the cytosol. dihydronicotinamide adenine dinucleotide coenzyme Q reductase (EC 1.6.5.2, 1.6.5.3, 1.6.5.9), encoded by Latilactobacillus_curvatus_ELA204092__testmultiplegenomes.RAST.CDS.144 or (Latilactobacillus_curvatus_ELA204092__testmultiplegenomes.RAST.CDS.1696 or Latilactobacillus_curvatus_ELA204092__testmultiplegenomes.RAST.CDS.1129).

heterolactic fermentation
- NAD+ + 6-Phospho-D-gluconate → CO2 + NADH + D-Ribulose 5-phosphate in the cytosol. RXN 3341c (EC 1.1.1.343, 1.1.1.44), encoded by Latilactobacillus_curvatus_ELA204092__testmultiplegenomes.RAST.CDS.154 or Latilactobacillus_curvatus_ELA204092__testmultiplegenomes.RAST.CDS.410.

Butanoate metabolism
- H+ + alac_S → CO2 + actn_R in the cytosol. S 2 Hydroxy 2 methyl 3 oxobutanoate carboxy lyase (EC 4.1.1.5), encoded by Latilactobacillus_curvatus_ELA204092__testmultiplegenomes.RAST.CDS.249.

thiamine diphosphate biosynthesis I (E. coli)
- 2 H+ + 2-Methyl-4-amino-5-hydroxymethylpyrimidine diphosphate + 2-[(2R,5Z)-2-Carboxy-4-methylthiazol-5(2H)-ylidene]ethyl phosphate → Diphosphate + CO2 + Thiamin monophosphate in the cytosol. thiamin phosphate synthase (EC 2.5.1.3), encoded by Latilactobacillus_curvatus_ELA204092__testmultiplegenomes.RAST.CDS.1011.

L-lysine degradation VII
- Hydrogen peroxide + 6-Amino-2-oxohexanoate → H2O + CO2 + 5-Aminopentanoate in the cytosol. RXN 8243c, encoded by unknown gene.

methanogenesis from H2 and CO2
- H2O + 2 Oxidized ferredoxin + Formyl-methanofurans ⇌ H+ + CO2 + 2 Reduced ferredoxin + Methanofurans in the cytosol. R_rxn46184 (EC 1.2.7.12), encoded by Latilactobacillus_curvatus_ELA204092__testmultiplegenomes.RAST.CDS.370 or Latilactobacillus_curvatus_ELA204092__testmultiplegenomes.RAST.CDS.369.